One subsystem of Peptostreptococcaceae_MAG_01_testmultiplegenomes (TheMEMOLab/SalmonMicrobialGenomeAtlas_SMGA), a genome-scale metabolic model of an organism or community that the file does not name: 3 reactions and 4 genes.
The model file names no subsystems; reactions are grouped by the subsystem or pathway that their identifiers have in BiGG, VMH, KEGG or MetaCyc, so a group may be only a fragment of its pathway.

1. ATP D fructose 6 phosphate 1 phosphotransferase, EC 2.7.1.11
   ATP + D-Fructose 6-phosphate → H+ + ADP + D-Fructose 1,6-bisphosphate  (cytosol)
   Genes: Peptostreptococcaceae_MAG_01__testmultiplegenomes.RAST.CDS.816

2. D fructose 1 6 bisphosphate D glyceraldehyde 3 phosphate lyase glycerone phosphate forming, EC 4.1.2.13
   D-Fructose 1,6-bisphosphate ⇌ Dihydroxyacetone phosphate + Glyceraldehyde 3-phosphate  (cytosol)
   Genes: Peptostreptococcaceae_MAG_01__testmultiplegenomes.RAST.CDS.279 or Peptostreptococcaceae_MAG_01__testmultiplegenomes.RAST.CDS.1599 or Peptostreptococcaceae_MAG_01__testmultiplegenomes.RAST.CDS.1485

3. S hydroxymethylglutathione synthase, EC 4.4.1.22
   Reduced glutathione + Formaldehyde ⇌ Hydroxymethylglutathione  (cytosol)
   Genes: unknown gene

Genes: Peptostreptococcaceae_MAG_01__testmultiplegenomes.RAST.CDS.816, Peptostreptococcaceae_MAG_01__testmultiplegenomes.RAST.CDS.279, Peptostreptococcaceae_MAG_01__testmultiplegenomes.RAST.CDS.1599, Peptostreptococcaceae_MAG_01__testmultiplegenomes.RAST.CDS.1485

Subsystem: Methane metabolism